One subsystem of SRR9205879.asm1 (Gibbons-Lab/2021_microbiome_course_data), a genome-scale metabolic model of an organism or community that the file does not name: 20 reactions and 8 genes.
The model file names no subsystems; reactions are grouped by the subsystem or pathway that their identifiers have in BiGG, VMH, KEGG or MetaCyc, so a group may be only a fragment of its pathway.

reaction | equation | compartment | EC | gene rule | PMID
DATP:cytidine 5'-phosphotransferase | Cytidine + DATP → CMP + DADP + H+ | cytosol | 2.7.1.48 | k141_59_19 | -
DATP:uridine 5'-phosphotransferase | DATP + Uridine → DADP + H+ + UMP | cytosol | 2.7.1.48 | k141_59_19 | -
DCMP deaminase | DCMP + H2O + H+ → DUMP + Ammonium | cytosol | 3.5.4.12 | k141_11_140 or k141_12_74 | -
DGTP:cytidine 5'-phosphotransferase | Cytidine + DGTP → CMP + DGDP + H+ | cytosol | 2.7.1.48 | k141_59_19 | -
DGTP:uridine 5'-phosphotransferase | DGTP + Uridine → DGDP + H+ + UMP | cytosol | 2.7.1.48 | k141_59_19 | -
Dihydropyrimidinase | 5,6-dihydrouracil + H2O → N-Carbamoyl-beta-alanine + H+ | cytosol | 3.5.2.2 | k141_55_204 | -
Beta-ureidopropionase | N-Carbamoyl-beta-alanine + H2O + 2 H+ → Beta-Alanine + CO2 + Ammonium | cytosol | 3.5.1.6 | k141_46_155 | -
DTTP:cytidine 5'-phosphotransferase | Cytidine + DTTP → CMP + DTDP + H+ | cytosol | 2.7.1.48 | k141_59_19 | -
DTTP:uridine 5'-phosphotransferase | DTTP + Uridine → DTDP + H+ + UMP | cytosol | 2.7.1.48 | k141_59_19 | -
RNTR3_2 | CTP + Reduced FMN → DCTP + FMN C17H19N4O9P + H2O | cytosol | - | k141_14_164 | -
DCTP:cytidine 5'-phosphotransferase | Cytidine + DCTP → CMP + DCDP + H+ | cytosol | 2.7.1.48 | k141_59_19 | -
DCTP:uridine 5'-phosphotransferase | DCTP + Uridine → DCDP + H+ + UMP | cytosol | 2.7.1.48 | k141_59_19 | -
RNTR4_2 | Reduced FMN + UTP → DUTP + FMN C17H19N4O9P + H2O | cytosol | - | k141_14_164 | -
DUTP:cytidine 5'-phosphotransferase | Cytidine + DUTP ⇌ CMP + DUDP + H+ | cytosol | 2.7.1.48 | k141_59_19 | -
DUTP:uridine 5'-phosphotransferase | DUTP + Uridine → DUDP + H+ + UMP | cytosol | 2.7.1.48 | k141_59_19 | -
UTP:cytidine 5'-phosphotransferase | Cytidine + UTP → CMP + H+ + UDP | cytosol | 2.7.1.48 | k141_59_19 | -
UTP:uridine 5'-phosphotransferase | Uridine + UTP → H+ + UDP + UMP | cytosol | 2.7.1.48 | k141_59_19 | -
ITP:cytidine 5'-phosphotransferase | Cytidine + ITP → CMP + H+ + IDP | cytosol | 2.7.1.48 | k141_55_270 or k141_59_19 | -
Pyruvate kinase(5) | H+ + IDP + Phosphoenolpyruvate → ITP + Pyruvate | cytosol | 2.7.1.40 | k141_13_63 | -
Uridine kinase (ITP:Uridine) | ITP + Uridine → H+ + IDP + UMP | cytosol | 2.7.1.48 | k141_55_270 or k141_59_19 | -

Subsystem: Pyrimidine metabolism